One subsystem of EMBL GEMs Rhodobacter sphaeroides ATCC 17025, a genome-scale metabolic model of Rhodobacter sphaeroides ATCC 17025: 15 reactions and 11 genes.
The model file names no subsystems; reactions are grouped by the subsystem or pathway that their identifiers have in BiGG, VMH, KEGG or MetaCyc, so a group may be only a fragment of its pathway.

1. 3-deoxy -D-manno-octulosonic -acid 8-phosphate synthase, EC 2.5.1.55
   D-Arabinose 5-phosphate + H2O + Phosphoenolpyruvate → 3-Deoxy-D-manno-octulosonate 8-phosphate + Phosphate  (cytosol)
   Genes: WP_011910851.1

2. 3-deoxy-manno-octulosonate-8-phosphatase, EC 3.1.3.45
   H2O + 3-Deoxy-D-manno-octulosonate 8-phosphate → 3-Deoxy-D-manno-2-octulosonate + Phosphate  (cytosol)

3. 3-deoxy-manno-octulosonate cytidylyltransferase, EC 2.7.7.38
   CTP + 3-Deoxy-D-manno-2-octulosonate → CMP-3-deoxy-D-manno-octulosonate + Diphosphate  (cytosol)
   Genes: WP_011909700.1

4. 3-deoxy-D-manno-octulosonic acid transferase, EC 2.4.99.12
   CMP-3-deoxy-D-manno-octulosonate + 2,3,2'3'-Tetrakis(beta-hydroxymyristoyl)-D-glucosaminyl-1,6-beta-D-glucosamine 1,4'-bisphosphate → CMP + H+ + KDO-lipid IV(A)  (cytosol)
   Genes: WP_011908408.1

5. 3-deoxy-D-manno-octulosonic acid transferase, EC 2.4.99.13
   CMP-3-deoxy-D-manno-octulosonate + KDO-lipid IV(A) → CMP + H+ + KDO(2)-lipid IV(A)  (cytosol)
   Genes: WP_011908408.1

6. Galactosyltransferase LPS O antigen biosynthesis
   Undecaprenyl phosphate + UDPgalactose → UMP + Undecaprenyl-diphosphate-galactose  (cytosol)

7. Rhamnosyl transferase LPS O antigen biosynthesis
   DTDP-L-rhamnose + Undecaprenyl-diphosphate-galactose → DTDP + H+ + Undecaprenyl-diphosphate-galactose-rhamnose  (cytosol)

8. Mannosyl transferase LPS O antigen biosynthesis
   GDP-D-mannose + Undecaprenyl-diphosphate-galactose-rhamnose → GDP + H+ + Undecaprenyl-diphosphate-galactose-rhamnose-mannose  (cytosol)

9. Abequosyl transferase LPS O antigen biosynthesis
   Undecaprenyl-diphosphate-galactose-rhamnose-mannose + CDP-abequose → CDP + H+ + Undecaprenyl diphosphate galactose-rhamnose-mannose-abequose  (cytosol)

10. UDP-N-acetylglucosamine acyltransferase, EC 2.3.1.129
   (R)-3-Hydroxytetradecanoyl-[acyl-carrier protein] + UDP-N-acetyl-D-glucosamine ⇌ Acyl carrier protein + UDP-3-O-(3-hydroxytetradecanoyl)-N-acetylglucosamine  (cytosol)
   Genes: WP_011909104.1 or (WP_002719616.1 and WP_011909104.1)

11. UDP-3-O-acetylglucosamine deacetylase, EC 3.5.1.108
   H2O + UDP-3-O-(3-hydroxytetradecanoyl)-N-acetylglucosamine → Acetate + UDP-3-O-(3-hydroxytetradecanoyl)-D-glucosamine  (cytosol)
   Genes: WP_044247828.1

12. UDP-3-O-(3-hydroxymyristoyl)glucosamine acyltransferase, EC 2.3.1.191
   (R)-3-Hydroxytetradecanoyl-[acyl-carrier protein] + UDP-3-O-(3-hydroxytetradecanoyl)-D-glucosamine → Acyl carrier protein + H+ + UDP-2,3-bis(3-hydroxytetradecanoyl)glucosamine  (cytosol)
   Genes: WP_011908075.1 or WP_011910720.1

13. Lipid A disaccaride synthase, EC 2.4.1.182
   2,3-Bis(3-hydroxytetradecanoyl)-beta-D-glucosaminyl 1-phosphate + UDP-2,3-bis(3-hydroxytetradecanoyl)glucosamine → H+ + Lipid A Disaccharide + UDP  (cytosol)
   Genes: WP_011909102.1

14. Tetraacyldisaccharide 4'kinase, EC 2.7.1.130
   ATP + Lipid A Disaccharide → ADP + H+ + 2,3,2'3'-Tetrakis(beta-hydroxymyristoyl)-D-glucosaminyl-1,6-beta-D-glucosamine 1,4'-bisphosphate  (cytosol)
   Genes: WP_011907130.1

15. UDP-sugar hydrolase, EC 3.6.1.54
   H2O + UDP-2,3-bis(3-hydroxytetradecanoyl)glucosamine → 2 H+ + 2,3-Bis(3-hydroxytetradecanoyl)-beta-D-glucosaminyl 1-phosphate + UMP  (cytosol)
   Genes: WP_011907874.1

Subsystem: Lipopolysaccharide Biosynthesis / Recycling